# Biosynthesis of amino acids - Leptolyngbya sp. 15MV
KEGG pathway lepv01230
Organism: Leptolyngbya sp. 15MV (Prokaryotes > Bacteria > Cyanobacteriota > Leptolyngbya)
Derived from the reference map by orthology, which does not show that the pathway is active here.
Only part of this genome's gene assignments is listed here.
Class: Pathway map

This map presents a modular architecture of the biosynthesis pathways of twenty amino acids, which may be viewed as consisting of the core part and its extensions. The core part is the KEGG module for conversion of three-carbon compounds from glyceraldehyde-3P to pyruvate, together with the pathways around serine and glycine. This KEGG module is the most conserved one in the KEGG MODULE database and is found in almost all the completely sequenced genomes. The extensions are the pathways containing the reaction modules RM001, RM033, RM032, and RM002 for biosynthesis of branched-chain amino acids (left) and basic amino acids (bottom), and the pathways for biosynthesis of histidine and aromatic amino acids (top right). It is interesting to note that the so-called essential amino acids that cannot be synthesized in human and other organisms generally appear in these extensions. Furthermore, the bottom extension of basic amino acids appears to be most divergent containing multiple pathways for lysine biosynthesis and multiple gene sets for arginine biosynthesis.

Valine/isoleucine biosynthesis, pyruvate => valine / 2-oxobutanoate => isoleucine (module M00019, complete in this genome)
1. Pyruvate => (S)-2-Acetolactate. (S)-2-Acetolactate + CO2 <=> 2 Pyruvate (R00226, EC 2.2.1.6). Catalysed by acetolactate synthase I/III small subunit: ilvN (J4558_03900).
2. (S)-2-Acetolactate <=> 3-Hydroxy-3-methyl-2-oxobutanoic acid (R05071, EC 1.1.1.86). Catalysed by ketol-acid reductoisomerase: ilvC (J4558_03905), ilvC (J4558_13970).
3. 3-Hydroxy-3-methyl-2-oxobutanoic acid => (R)-2,3-Dihydroxy-3-methylbutanoate. (R)-2,3-Dihydroxy-3-methylbutanoate + NADP+ <=> 3-Hydroxy-3-methyl-2-oxobutanoic acid + NADPH + H+ (R04440, EC 1.1.1.86). Catalysed by ketol-acid reductoisomerase: ilvC.
  Alternative to steps 2-3: (S)-2-Acetolactate => (R)-2,3-Dihydroxy-3-methylbutanoate. (R)-2,3-Dihydroxy-3-methylbutanoate + NADP+ <=> (S)-2-Acetolactate + NADPH + H+ (R04439, EC 1.1.1.86). Catalysed by ketol-acid reductoisomerase: ilvC.
4. (R)-2,3-Dihydroxy-3-methylbutanoate => 3-Methyl-2-oxobutanoic acid. Reaction R04441.
5. 3-Methyl-2-oxobutanoic acid <=> L-Valine. L-Valine + 2-Oxoglutarate <=> 3-Methyl-2-oxobutanoic acid + L-Glutamate (R01214, EC 2.6.1.42). Catalysed by branched-chain amino acid aminotransferase: J4558_04045.
6. New starting compound: 2-Oxobutanoate => (S)-2-Aceto-2-hydroxybutanoate. Pyruvate + 2-Oxobutanoate <=> (S)-2-Aceto-2-hydroxybutanoate + CO2 (R08648, EC 2.2.1.6). Catalysed by acetolactate synthase I/III small subunit: ilvN.
7. (S)-2-Aceto-2-hydroxybutanoate <=> (R)-3-Hydroxy-3-methyl-2-oxopentanoate (R05069, EC 1.1.1.86). Catalysed by ketol-acid reductoisomerase: ilvC.
8. (R)-3-Hydroxy-3-methyl-2-oxopentanoate => (R)-2,3-Dihydroxy-3-methylpentanoate. (R)-2,3-Dihydroxy-3-methylpentanoate + NADP+ <=> (R)-3-Hydroxy-3-methyl-2-oxopentanoate + NADPH + H+ (R05068, EC 1.1.1.86). Catalysed by ketol-acid reductoisomerase: ilvC.
9. (R)-2,3-Dihydroxy-3-methylpentanoate => (S)-3-Methyl-2-oxopentanoic acid. Reaction R05070.
10. (S)-3-Methyl-2-oxopentanoic acid <=> L-Isoleucine. L-Isoleucine + 2-Oxoglutarate <=> (S)-3-Methyl-2-oxopentanoic acid + L-Glutamate (R02199, EC 2.6.1.42). Catalysed by branched-chain amino acid aminotransferase: J4558_04045.

Ornithine biosynthesis, glutamate => ornithine (module M00028, complete in this genome)
1. L-Glutamate => N-Acetyl-L-glutamate. Acetyl-CoA + L-Glutamate <=> CoA + N-Acetyl-L-glutamate (R00259, EC 2.3.1.1). Catalysed by glutamate N-acetyltransferase / amino-acid N-acetyltransferase: argJ (J4558_00700).
2. N-Acetyl-L-glutamate => N-Acetyl-L-glutamate 5-phosphate. ATP + N-Acetyl-L-glutamate <=> ADP + N-Acetyl-L-glutamate 5-phosphate (R02649, EC 2.7.2.8). Catalysed by acetylglutamate kinase: argB (J4558_17320), argB (J4558_21210).
3. N-Acetyl-L-glutamate 5-phosphate => N-Acetyl-L-glutamate 5-semialdehyde. N-Acetyl-L-glutamate 5-semialdehyde + Orthophosphate + NADP+ <=> N-Acetyl-L-glutamate 5-phosphate + NADPH + H+ (R03443, EC 1.2.1.38). Catalysed by N-acetyl-gamma-glutamyl-phosphate reductase: argC (J4558_26175).
4. N-Acetyl-L-glutamate 5-semialdehyde => N-Acetylornithine. N-Acetylornithine + 2-Oxoglutarate <=> N-Acetyl-L-glutamate 5-semialdehyde + L-Glutamate (R02283, EC 2.6.1.11). Catalysed by acetylornithine/N-succinyldiaminopimelate aminotransferase: J4558_07605, J4558_14605.
5. N-Acetylornithine => L-Ornithine. N-Acetylornithine + L-Glutamate <=> L-Ornithine + N-Acetyl-L-glutamate (R02282, EC 2.3.1.35). Catalysed by glutamate N-acetyltransferase / amino-acid N-acetyltransferase: argJ.

Tryptophan biosynthesis, chorismate => tryptophan (module M00023, complete in this genome)
1. Chorismate => Anthranilate. Chorismate + Ammonia <=> Anthranilate + Pyruvate + H2O (R00985, EC 4.1.3.27). Catalysed by anthranilate synthase component I: J4558_08850. Alternatively: Chorismate + L-Glutamine <=> Anthranilate + Pyruvate + L-Glutamate (R00986, EC 4.1.3.27). Catalysed by anthranilate synthase component I: J4558_08850.
2. Anthranilate => N-(5-Phospho-D-ribosyl)anthranilate. Reaction R01073.
3. N-(5-Phospho-D-ribosyl)anthranilate => 1-(2-Carboxyphenylamino)-1-deoxy-D-ribulose 5-phosphate. Reaction R03509.
4. 1-(2-Carboxyphenylamino)-1-deoxy-D-ribulose 5-phosphate => Indoleglycerol phosphate. 1-(2-Carboxyphenylamino)-1-deoxy-D-ribulose 5-phosphate <=> Indoleglycerol phosphate + CO2 + H2O (R03508, EC 4.1.1.48). Catalysed by indole-3-glycerol phosphate synthase: trpC (J4558_14990).
5. Indoleglycerol phosphate => L-Tryptophan. L-Serine + Indoleglycerol phosphate <=> L-Tryptophan + D-Glyceraldehyde 3-phosphate + H2O (R02722, EC 4.2.1.20). Catalysed by tryptophan synthase alpha chain: trpA (J4558_19795).

Citrate cycle, first carbon oxidation, oxaloacetate => 2-oxoglutarate (module M00010, complete in this genome)
1. Oxaloacetate + Acetyl-CoA => Citrate. Citrate + CoA <=> Acetyl-CoA + H2O + Oxaloacetate (R00351, EC 2.3.3.1). Catalysed by citrate synthase: J4558_13350.
2. Citrate => Isocitrate. Reaction R01325 then R01900 or R01324.
3. Isocitrate => 2-Oxoglutarate. Isocitrate + NADP+ <=> Oxalosuccinate + NADPH + H+ (R01899, EC 1.1.1.42). Catalysed by isocitrate dehydrogenase: J4558_25105. Then: Oxalosuccinate <=> 2-Oxoglutarate + CO2 (R00268, EC 1.1.1.42). Catalysed by isocitrate dehydrogenase: J4558_25105. Alternatively: Isocitrate + NADP+ <=> 2-Oxoglutarate + CO2 + NADPH + H+ (R00267, EC 1.1.1.42). Catalysed by isocitrate dehydrogenase: J4558_25105.

Histidine biosynthesis, PRPP => histidine (module M00026, partly present)
1. 5-Phospho-alpha-D-ribose 1-diphosphate => 1-(5-Phospho-D-ribosyl)-ATP. 1-(5-Phospho-D-ribosyl)-ATP + Diphosphate <=> ATP + 5-Phospho-alpha-D-ribose 1-diphosphate (R01071, EC 2.4.2.17). Catalysed by ATP phosphoribosyltransferase: hisG (J4558_23670).
2. 1-(5-Phospho-D-ribosyl)-ATP => Phosphoribosyl-AMP. 1-(5-Phospho-D-ribosyl)-ATP + H2O <=> Phosphoribosyl-AMP + Diphosphate (R04035, EC 3.6.1.31). Catalysed by phosphoribosyl-ATP pyrophosphohydrolase: J4558_08665.
3. Phosphoribosyl-AMP => 5-(5-Phospho-D-ribosylaminoformimino)-1-(5-phosphoribosyl)-imidazole-4-carboxamide. Phosphoribosyl-AMP + H2O <=> 5-(5-Phospho-D-ribosylaminoformimino)-1-(5-phosphoribosyl)-imidazole-4-carboxamide (R04037, EC 3.5.4.19). Catalysed by phosphoribosyl-AMP cyclohydrolase: hisI (J4558_02980), hisI (J4558_09825).
4. 5-(5-Phospho-D-ribosylaminoformimino)-1-(5-phosphoribosyl)-imidazole-4-carboxamide => N-(5'-Phospho-D-1'-ribulosylformimino)-5-amino-1-(5''-phospho-D-ribosyl)-4-imidazolecarboxamide. Reaction R04640.
5. N-(5'-Phospho-D-1'-ribulosylformimino)-5-amino-1-(5''-phospho-D-ribosyl)-4-imidazolecarboxamide => D-erythro-1-(Imidazol-4-yl)glycerol 3-phosphate. N-(5'-Phospho-D-1'-ribulosylformimino)-5-amino-1-(5''-phospho-D-ribosyl)-4-imidazolecarboxamide + L-Glutamine <=> D-erythro-1-(Imidazol-4-yl)glycerol 3-phosphate + 1-(5'-Phosphoribosyl)-5-amino-4-imidazolecarboxamide + L-Glutamate (R04558, EC 4.3.2.10). Catalysed by imidazole glycerol-phosphate synthase subunit HisH: hisH (J4558_12045).
6. D-erythro-1-(Imidazol-4-yl)glycerol 3-phosphate => 3-(Imidazol-4-yl)-2-oxopropyl phosphate. D-erythro-1-(Imidazol-4-yl)glycerol 3-phosphate <=> 3-(Imidazol-4-yl)-2-oxopropyl phosphate + H2O (R03457, EC 4.2.1.19). Catalysed by imidazoleglycerol-phosphate dehydratase / histidinol-phosphatase: hisB (J4558_25945); imidazoleglycerol-phosphate dehydratase: hisB (J4558_12040), hisB (J4558_23990).
7. 3-(Imidazol-4-yl)-2-oxopropyl phosphate => L-Histidinol phosphate. L-Histidinol phosphate + 2-Oxoglutarate <=> 3-(Imidazol-4-yl)-2-oxopropyl phosphate + L-Glutamate (R03243, EC 2.6.1.9). Catalysed by histidinol-phosphate aminotransferase: hisC (J4558_12685).
8. L-Histidinol phosphate => L-Histidinol. L-Histidinol phosphate + H2O <=> L-Histidinol + Orthophosphate (R03013, EC 3.1.3.15). Catalysed by imidazoleglycerol-phosphate dehydratase / histidinol-phosphatase: hisB; histidinol-phosphatase: hisN (J4558_25520).
9. L-Histidinol => L-Histidinal. Reaction R03012.
10. L-Histidinal => L-Histidine. Reaction R01163.

Serine biosynthesis, glycerate-3P => serine (module M00020, partly present)
1. 3-Phospho-D-glycerate <=> 3-Phosphonooxypyruvate. 3-Phospho-D-glycerate + NAD+ <=> 3-Phosphonooxypyruvate + NADH + H+ (R01513, EC 1.1.1.95). Catalysed by D-3-phosphoglycerate dehydrogenase / 2-oxoglutarate reductase: J4558_27010.
2. 3-Phosphonooxypyruvate <=> O-Phospho-L-serine. Reaction R04173.
3. O-Phospho-L-serine => L-Serine. O-Phospho-L-serine + H2O <=> L-Serine + Orthophosphate (R00582, EC 3.1.3.3). Catalysed by phosphoserine phosphatase: serB (J4558_03855).

Tyrosine biosynthesis, chorismate => HPP => tyrosine (module M00025, partly present)
1. Chorismate => Prephenate. Reaction R01715.
2. Prephenate => 3-(4-Hydroxyphenyl)pyruvate. Prephenate + NAD+ <=> 3-(4-Hydroxyphenyl)pyruvate + CO2 + NADH + H+ (R01728, EC 1.3.1.12). Catalysed by cyclohexadieny/prephenate dehydrogenase: J4558_16295.
3. 3-(4-Hydroxyphenyl)pyruvate => L-Tyrosine. L-Tyrosine + 2-Oxoglutarate <=> 3-(4-Hydroxyphenyl)pyruvate + L-Glutamate (R00734, EC 2.6.1.57, 2.6.1.9). Catalysed by histidinol-phosphate aminotransferase: hisC; aromatic-amino-acid transaminase: J4558_17540.

Tyrosine biosynthesis, chorismate => arogenate => tyrosine (module M00040, partly present)
1. Chorismate => Prephenate. Reaction R01715.
2. Prephenate => L-Arogenate. Oxaloacetate + L-Arogenate <=> L-Aspartate + Prephenate (R01731, EC 2.6.1.57). Catalysed by aromatic-amino-acid transaminase: J4558_17540.
3. L-Arogenate => L-Tyrosine. L-Arogenate + NAD+ <=> L-Tyrosine + CO2 + NADH + H+ (R00732, EC 1.3.1.43). Catalysed by cyclohexadieny/prephenate dehydrogenase: J4558_16295.

Arginine biosynthesis, ornithine => arginine (module M00844, partly present)
1. Carbamoyl phosphate + L-Ornithine => L-Citrulline. Carbamoyl phosphate + L-Ornithine <=> Orthophosphate + L-Citrulline (R01398, EC 2.1.3.3). Catalysed by ornithine carbamoyltransferase: argF (J4558_07600), argF (J4558_20445).
2. L-Citrulline + L-Aspartate => N-(L-Arginino)succinate. Reaction R01954.
3. N-(L-Arginino)succinate => L-Arginine + Fumarate. N-(L-Arginino)succinate <=> Fumarate + L-Arginine (R01086, EC 4.3.2.1). Catalysed by argininosuccinate lyase: argH (J4558_14295), argH (J4558_24810).

Further reactions
  LL-2,6-Diaminoheptanedioate <=> meso-2,6-Diaminoheptanedioate (R02735, EC 5.1.1.7). Catalysed by diaminopimelate epimerase: dapF (J4558_01070).
  2,3,4,5-Tetrahydrodipicolinate => N-Succinyl-2-L-amino-6-oxoheptanedioate. Succinyl-CoA + 2,3,4,5-Tetrahydrodipicolinate + H2O <=> CoA + N-Succinyl-2-L-amino-6-oxoheptanedioate (R04365, EC 2.3.1.117). Catalysed by 2,3,4,5-tetrahydropyridine-2,6-dicarboxylate N-succinyltransferase: dapD (J4558_16590).
  N-Succinyl-2-L-amino-6-oxoheptanedioate => N-Succinyl-LL-2,6-diaminoheptanedioate. N-Succinyl-LL-2,6-diaminoheptanedioate + 2-Oxoglutarate <=> N-Succinyl-2-L-amino-6-oxoheptanedioate + L-Glutamate (R04475, EC 2.6.1.17). Catalysed by acetylornithine/N-succinyldiaminopimelate aminotransferase: J4558_07605, J4558_14605.
  N-Succinyl-LL-2,6-diaminoheptanedioate => LL-2,6-Diaminoheptanedioate. N-Succinyl-LL-2,6-diaminoheptanedioate + H2O <=> Succinate + LL-2,6-Diaminoheptanedioate (R02734, EC 3.5.1.18). Catalysed by succinyl-diaminopimelate desuccinylase: dapE (J4558_06600), dapE (J4558_16595).
  L-Cystathionine => L-Homocysteine. L-Cystathionine + H2O <=> L-Homocysteine + Ammonia + Pyruvate (R01286, EC 4.4.1.13). Catalysed by cysteine-S-conjugate beta-lyase: metC (J4558_10385), metC (J4558_17455).
  3-Dehydroquinate => 3-Dehydroshikimate. 3-Dehydroquinate <=> 3-Dehydroshikimate + H2O (R03084, EC 4.2.1.10). Catalysed by 3-dehydroquinate dehydratase II: aroQ (J4558_12540).
  5-O-(1-Carboxyvinyl)-3-phosphoshikimate => Chorismate. 5-O-(1-Carboxyvinyl)-3-phosphoshikimate <=> Chorismate + Orthophosphate (R01714, EC 4.2.3.5). Catalysed by chorismate synthase: J4558_21875.
  Glycerone phosphate <=> D-Glyceraldehyde 3-phosphate. D-Glyceraldehyde 3-phosphate <=> Glycerone phosphate (R01015, EC 5.3.1.1). Catalysed by triosephosphate isomerase (TIM): tpiA (J4558_02620).
  D-Glyceraldehyde 3-phosphate <=> 3-Phospho-D-glyceroyl phosphate. D-Glyceraldehyde 3-phosphate + Orthophosphate + NAD+ <=> 3-Phospho-D-glyceroyl phosphate + NADH + H+ (R01061, EC 1.2.1.12). Catalysed by glyceraldehyde 3-phosphate dehydrogenase (phosphorylating): gap (J4558_07525), gap (J4558_26630).
  3-Phospho-D-glycerate <=> 2-Phospho-D-glycerate. 2-Phospho-D-glycerate <=> 3-Phospho-D-glycerate (R01518, EC 5.4.2.11). Catalysed by 2,3-bisphosphoglycerate-dependent phosphoglycerate mutase: gpmA (J4558_02475).
  L-Methionine => S-Adenosyl-L-methionine. Orthophosphate + Diphosphate + S-Adenosyl-L-methionine <=> ATP + L-Methionine + H2O (R00177, EC 2.5.1.6). Catalysed by S-adenosylmethionine synthetase: metK (J4558_10230), metK (J4558_25320).
  D-Erythrose 4-phosphate + D-Fructose 6-phosphate <=> Sedoheptulose 7-phosphate + D-Glyceraldehyde 3-phosphate. Sedoheptulose 7-phosphate + D-Glyceraldehyde 3-phosphate <=> D-Erythrose 4-phosphate + D-Fructose 6-phosphate (R08575, EC 2.2.1.2). Catalysed by transaldolase: fsa (J4558_19550).
  D-Ribulose 5-phosphate <=> D-Ribose 5-phosphate. D-Ribose 5-phosphate <=> D-Ribulose 5-phosphate (R01056, EC 5.3.1.6). Catalysed by ribose 5-phosphate isomerase B: rpiB (J4558_04545), rpiB (J4558_11225), rpiB (J4558_12190).
  O-Phospho-L-homoserine => L-Threonine. O-Phospho-L-homoserine + H2O <=> L-Threonine + Orthophosphate (R01466, EC 4.2.3.1). Catalysed by threonine synthase: thrC (J4558_14315), thrC (J4558_15060).
  D-Fructose 6-phosphate <=> D-Fructose 1,6-bisphosphate. ATP + D-Fructose 6-phosphate <=> ADP + D-Fructose 1,6-bisphosphate (R00756, EC 2.7.1.11). Catalysed by ATP-dependent phosphofructokinase / diphosphate-dependent phosphofructokinase: coxB (J4558_26555).
  L-Glutamate => L-Glutamyl 5-phosphate. ATP + L-Glutamate <=> ADP + L-Glutamyl 5-phosphate (R00239, EC 2.7.2.11). Catalysed by glutamate 5-kinase: proB (J4558_03185), proB (J4558_10445).
  (R)-2-Methylmalate => 2-Methylmaleate. (R)-2-Methylmalate <=> 2-Methylmaleate + H2O (R03896, EC 4.2.1.35). Catalysed by 3-isopropylmalate/(R)-2-methylmalate dehydratase large subunit: J4558_03205.
  2-Methylmaleate => D-erythro-3-Methylmalate. 2-Methylmaleate + H2O <=> D-erythro-3-Methylmalate (R03898, EC 4.2.1.35). Catalysed by 3-isopropylmalate/(R)-2-methylmalate dehydratase large subunit: J4558_03205.
  Phenylpyruvate => L-Phenylalanine. L-Phenylalanine + 2-Oxoglutarate <=> Phenylpyruvate + L-Glutamate (R00694, EC 2.6.1.57, 2.6.1.9). Catalysed by histidinol-phosphate aminotransferase: hisC; aromatic-amino-acid transaminase: J4558_17540.
  L-Serine => O-Acetyl-L-serine. L-Serine + Acetyl-CoA <=> O-Acetyl-L-serine + CoA (R00586, EC 2.3.1.30). Catalysed by serine O-acetyltransferase: J4558_03135.
  alpha-Isopropylmalate => (2R,3S)-3-Isopropylmalate. (2R,3S)-3-Isopropylmalate <=> alpha-Isopropylmalate (R10170, EC 4.2.1.33). Catalysed by 3-isopropylmalate/(R)-2-methylmalate dehydratase large subunit: J4558_03205.
  L-Aspartate => L-Asparagine. ATP + L-Aspartate + L-Glutamine + H2O <=> AMP + Diphosphate + L-Asparagine + L-Glutamate (R00578, EC 6.3.5.4). Catalysed by asparagine synthase (glutamine-hydrolysing): asnB (J4558_00255).
  L-Glutamine => L-Glutamate. 2 L-Glutamate + NADP+ <=> L-Glutamine + 2-Oxoglutarate + NADPH + H+ (R00114, EC 1.4.1.13). Catalysed by glutamate synthase (NADPH) large chain: gltB (J4558_02775), gltB (J4558_04500).
  Glycine <=> L-Serine. 5,10-Methylenetetrahydrofolate + Glycine + H2O <=> Tetrahydrofolate + L-Serine (R00945, EC 2.1.2.1). Catalysed by glycine hydroxymethyltransferase: J4558_04540.
  L-Phenylalanine => L-Tyrosine. Tetrahydrobiopterin + L-Phenylalanine + Oxygen <=> Dihydrobiopterin + L-Tyrosine + H2O (R01795, EC 1.14.16.1). Catalysed by phenylalanine-4-hydroxylase: phhA (J4558_04715).
  L-Leucine <=> 4-Methyl-2-oxopentanoate. L-Leucine + 2-Oxoglutarate <=> 4-Methyl-2-oxopentanoate + L-Glutamate (R01090, EC 2.6.1.42). Catalysed by branched-chain amino acid aminotransferase: J4558_04045.

Modules complete in this genome
  Valine/isoleucine biosynthesis, pyruvate => valine / 2-oxobutanoate => isoleucine (M00019)
  Cysteine biosynthesis, serine => cysteine (M00021)
  Tryptophan biosynthesis, chorismate => tryptophan (M00023)
  Phenylalanine biosynthesis, chorismate => phenylpyruvate => phenylalanine (M00024)
  Ornithine biosynthesis, glutamate => ornithine (M00028)
  Citrate cycle, first carbon oxidation, oxaloacetate => 2-oxoglutarate (M00010)
  Lysine biosynthesis, succinyl-DAP pathway, aspartate => lysine (M00016)
  Isoleucine biosynthesis, threonine => 2-oxobutanoate => isoleucine (M00570)
